# Oxidative phosphorylation - Thalassotalea sp. LPB0316
KEGG pathway thab00190
Organism: Thalassotalea sp. LPB0316 (Prokaryotes > Bacteria > other Gammaproteobacteria > Thalassotalea)
The steps and any description are KEGG's general ones. This genome's genes are matched to them by orthology.
Class: Metabolism > Energy metabolism

## Reactions
* Succinate + Quinone => Fumarate + Hydroquinone. Quinone + Succinate <=> Hydroquinone + Fumarate (R02164, EC 1.3.5.1). Catalysed by succinate dehydrogenase flavoprotein subunit: sdhA (LP316_08015); succinate dehydrogenase iron-sulfur subunit: LP316_08020; succinate dehydrogenase cytochrome b subunit: sdhC (LP316_08005); succinate dehydrogenase membrane anchor subunit: sdhD (LP316_08010).

## Other genes on the map
* coxB (LP316_02560): cytochrome c oxidase subunit II [K02275; EC 7.1.1.9]
* ctaD (LP316_02565): cytochrome c oxidase subunit I [K02274; EC 7.1.1.9]
* LP316_02570: cytochrome c oxidase assembly protein [K02258]
* LP316_02575: cytochrome c oxidase subunit 3 [K02276; EC 7.1.1.9]
* LP316_02595: COX15/CtaA family protein [K02259; EC 1.17.99.9]
* LP316_02600: protoheme IX farnesyltransferase [K02257; EC 2.5.1.141]
* atpC (LP316_03440): F0F1 ATP synthase subunit epsilon [K02114]
* atpD (LP316_03445): F0F1 ATP synthase subunit beta [K02112; EC 7.1.2.2, 7.2.2.1]
* atpG (LP316_03450): F0F1 ATP synthase subunit gamma [K02115]
* atpA (LP316_03455): F0F1 ATP synthase subunit alpha [K02111; EC 7.1.2.2, 7.2.2.1]
* atpH (LP316_03460): F0F1 ATP synthase subunit delta [K02113]
* atpF (LP316_03465): F0F1 ATP synthase subunit B [K02109]
* atpE (LP316_03470): F0F1 ATP synthase subunit C [K02110]
* atpB (LP316_03475): F0F1 ATP synthase subunit A [K02108]
* LP316_05020: manganese-dependent inorganic pyrophosphatase [K15986; EC 3.6.1.1]
* LP316_05025: cytochrome d ubiquinol oxidase subunit II [K00426; EC 7.1.1.7]
* LP316_05030: cytochrome ubiquinol oxidase subunit I [K00425; EC 7.1.1.7]
* petA (LP316_05705): ubiquinol-cytochrome c reductase iron-sulfur subunit [K00411; EC 7.1.1.8]
* LP316_05710: cytochrome bc complex cytochrome b subunit [K00412]
* LP316_05715: cytochrome c1 [K00413]
* ppk1 (LP316_06925): polyphosphate kinase 1 [K00937; EC 2.7.4.1]
* ppk2 (LP316_09685): polyphosphate kinase 2 [K22468; EC 2.7.4.34]
* ccoN (LP316_12105): cytochrome-c oxidase, cbb3-type subunit I [K00404; EC 7.1.1.9]
* ccoO (LP316_12110): cytochrome-c oxidase, cbb3-type subunit II [K00405]
* LP316_12115: CcoQ/FixQ family Cbb3-type cytochrome c oxidase assembly chaperone [K00407]
* LP316_12120: c-type cytochrome [K00406]

## Compounds on the reference map, across all species
H2O; ATP; NAD+; NADH; Oxygen; ADP; Orthophosphate; Diphosphate; Succinate; H+; Fumarate; Triphosphate

## Modules complete in this genome
* Cytochrome c oxidase, cbb3-type (M00156)
* Succinate dehydrogenase, prokaryotes (M00149)
* Cytochrome bc1 complex respiratory unit (M00151)
* Cytochrome c oxidase, prokaryotes (M00155)
* F-type ATPase, prokaryotes and chloroplasts (M00157)
